model_Lplantarum_diamond_auto (BioSystemsUM/merlinv4_paper): Glutathione metabolism
Organism: Lactiplantibacillus plantarum WCFS1
7 reactions and 9 genes.

reaction | equation | compartment | EC | gene rule | PMID
beta-D-Glucose 6-phosphate + NADP+ <=> D-Glucono-1,5-lactone 6-phosphate + NADPH + H+ | beta-D-Glucose 6-phosphate + NADP+ <=> D-Glucono-1,5-lactone 6-phosphate + H+ + NADPH | inside | 1.1.1.49, 1.1.1.363 | lp_2681 | -
6-Phospho-D-gluconate + NADP+ <=> D-Ribulose 5-phosphate + CO2 + NADPH + H+ | NADP+ + 6-Phospho-D-gluconate <=> H+ + NADPH + D-Ribulose 5-phosphate + CO2 | inside | 1.1.1.44, 1.1.1.351 | lp_1541 or lp_1251 | -
Trypanothione + Dehydroascorbate <=> Trypanothione disulfide + Ascorbate | Trypanothione + Dehydroascorbate <=> Trypanothione disulfide + Ascorbate | inside | - | - | -
Trypanothione + Tryparedoxin disulfide <=> Trypanothione disulfide + Tryparedoxin | Trypanothione + Tryparedoxin disulfide <=> Trypanothione disulfide + Tryparedoxin | inside | - | - | -
Hydrogen peroxide + 2 Glutathione <=> Glutathione disulfide + 2 H2O | Hydrogen peroxide + 2 Glutathione <=> Glutathione disulfide + 2 H2O | inside | 1.11.1.9 | lp_0220 | -
2 Glutathione + NADP+ <=> Glutathione disulfide + NADPH + H+ | NADP+ + 2 Glutathione <=> Glutathione disulfide + H+ + NADPH | inside | 1.8.1.7 | lp_3267 or lp_0369 or lp_1822 or lp_1253 | -
Cys-Gly + H2O <=> L-Cysteine + Glycine | H2O + Cys-Gly <=> Glycine + L-Cysteine | inside | 3.4.11.2, 3.4.11.1, 3.4.11.23 | lp_0937 | -